1349827.3 (emmamglass/PATHGENN): Pyrimidine metabolism
Organism: Campylobacter jejuni subsp. jejuni M129
34 reactions and 30 genes.
The model file names no subsystems; reactions are grouped by the subsystem or pathway that their identifiers have in BiGG, VMH, KEGG or MetaCyc, so a group may be only a fragment of its pathway.
The model names genes by KEGG entries, such as gni:GNIT_2476. These are probably homologs, not this organism's own genes.

1. Cytidine-5'-Monophosphate Phosphoribohydrolase (rxn15049_c), EC 3.2.2.10
   CMP + H2O <=> Cytosine + alpha-D-Ribose 5-phosphate  (cytosol)
   Genes: gni:GNIT_2476

2. CARBPSYN-RXN (rxn38060_c), EC 6.3.5.5
   H2O + 2 ATP + L-Glutamine + H2CO3 => Carbamoylphosphate + 2 ADP + Phosphate + L-Glutamate + 2 H+  (cytosol)
   Genes: cjl:PJ17_01365 or haxi:HAALTHF_04080n or cje:Cj1494c

3. ASPCARBTRANS-RXN (rxn35448_c), EC 2.1.3.2
   L-Aspartate + Carbamoylphosphate => N-Carbamoyl-L-aspartate + Phosphate + H+  (cytosol)
   Genes: cjer:H730_06465

4. Dihydroorotase (rxn35449_c), EC 3.5.2.3
   H+ + N-Carbamoyl-L-aspartate <=> S-Dihydroorotate + H2O  (cytosol)
   Genes: cjl:PJ17_01275 or cjj:CJJ81176_1210

5. (S)-dihydroorotate:quinone oxidoreductase (rxn31423_c), EC 1.3.5.2
   Chinone + S-Dihydroorotate <=> Orotate + Quinol  (cytosol)
   Genes: cjl:PJ17_03905

6. OPRT (rxn38243_c), EC 2.4.2.10
   Orotidylic acid + PPi + H+ <=> PRPP + Orotate  (cytosol)
   Genes: cjer:H730_01465

7. UMP diphosphorylase (rxn29942_c), EC 2.4.2.9
   Uracil + PRPP => UMP + PPi + H+  (cytosol)
   Genes: cjl:PJ17_06820

8. Ump Kinase (rxn32095_c), EC 2.7.4.14, 2.7.4.22, 2.7.4.4
   ATP + H+ + UMP <=> ADP + UDP  (cytosol)
   Genes: cje:Cj1274c

9. Rxnqt-4150 (rxn31059_c), EC 3.1.3.5
   H2O + UMP => Uridine + Phosphate  (cytosol)
   Genes: cje:Cj0293 or hip:CGSHiEE_04680

10. 5'-Nucleotidase (Dcmp) (rxn29952_c), EC 3.1.3.-, 3.1.3.5
   dCMP + H2O => Deoxycytidine + Phosphate  (cytosol)
   Genes: cje:Cj0293 or fsa:C5Q98_00870 or hip:CGSHiEE_04680

11. Cytidine-5'-Monophosphate Phosphohydrolase (rxn32982_c), EC 3.1.3.5, 3.1.3.91
   H2O + CMP => Cytidine + Phosphate  (cytosol)
   Genes: cje:Cj0293 or hip:CGSHiEE_04680

12. 3-Hydroxypropionate:Nadp+ Oxidoreductase (rxn16149_c), EC 1.1.1.-, 1.1.1.298
   Hydracrylic acid + NADP <=> 3-Oxopropanoate + NADPH + H+  (cytosol)
   Genes: cjb:BN148_0833c

13. ATP:UDP phosphotransferase (rxn33550_c), EC 2.7.4.6
   ATP + UDP <=> ADP + UTP  (cytosol)
   Genes: cju:C8J_0309

14. CTP aminohydrolase (rxn00407_c), EC 3.5.4.13
   CTP + H2O + H+ <=> NH3 + UTP  (cytosol)
   Genes: cjl:PJ17_06850

15. CTP synthase (rxn33242_c), EC 6.3.4.2
   H2O + ATP + L-Glutamine + UTP => ADP + Phosphate + L-Glutamate + CTP + 2 H+  (cytosol)
   Genes: cjj:CJJ81176_0054 or hhm:BN341_18130

16. ATP:CDP phosphotransferase (rxn32981_c), EC 2.7.4.6
   ATP + CDP <=> ADP + CTP  (cytosol)
   Genes: cju:C8J_0309

17. Utp:Ammonia Ligase (Adp-Forming) (rxn32058_c), EC 6.3.4.2
   ATP + NH3 + UTP => ADP + Phosphate + CTP + 2 H+  (cytosol)
   Genes: cjj:CJJ81176_0054 or hhm:BN341_18130

18. Atp:2'-Deoxy-5-Hydroxymethylcytidine-5'-Diphosphate Phosphotransferase (rxn00107_c), EC 2.7.4.6
   2'-Deoxy-5-hydroxymethylcytidine-5'-diphosphate + ATP <=> 2'-Deoxy-5-hydroxymethylcytidine-5'-triphosphate + ADP  (cytosol)
   Genes: cju:C8J_0309

19. P1,P4-Bis(5'-Uridyl)-Tetraphosphate Uridylohydrolase (rxn00714_c), EC 3.6.1.17
   UppppU + H2O => UTP + H+ + UMP  (cytosol)
   Genes: nox:C5F49_07400

20. ODCase (rxn38244_c), EC 4.1.1.23
   H+ + Orotidylic acid => CO2 + UMP  (cytosol)
   Genes: cji:CJSA_0354

21. Thioredoxin Reductase (Nadph) (rxn32758_c), EC 1.6.4.5, 1.8.1.9
   trdox + NADPH + H+ <=> trdrd + NADP  (cytosol)
   Genes: bbev:BBEV_2608 or tsm:ASU32_13775 or cje:Cj0146c or cjer:H730_03670

22. 2'-Deoxyuridine 5'-diphosphate:oxidized-thioredoxin (rxn30431_c), EC 1.17.4.1
   UDP + trdrd <=> dUDP + H2O + trdox  (cytosol)
   Genes: cji:CJSA_0024 or cjer:H730_01455

23. ATP:dUMP phosphotransferase (rxn30447_c), EC 2.7.4.4, 2.7.4.9
   ATP + H+ + dUMP <=> ADP + dUDP  (cytosol)
   Genes: cje:Cj0766c

24. Dudp Phosphotransferase (rxn33340_c), EC 2.7.4.6
   ATP + dUDP <=> ADP + dUTP  (cytosol)
   Genes: cju:C8J_0309

25. Dctp Deaminase (rxn32567_c), EC 3.5.4.13
   dCTP + H2O + H+ <=> dUTP + NH3  (cytosol)
   Genes: cjl:PJ17_06850

26. Dutp Pyrophosphatase (rxn32257_c), EC 3.6.1.19, 3.6.1.23
   H2O + dUTP => dUMP + PPi + 2 H+  (cytosol)
   Genes: cjl:PJ17_07265

27. 5'-Nucleotidase (Dump) (rxn29956_c), EC 3.1.3.5
   H2O + dUMP => Deoxyuridine + Phosphate  (cytosol)
   Genes: cje:Cj0293 or fsa:C5Q98_00870 or hip:CGSHiEE_04680

28. ATP:deoxyuridine 5'-phosphotransferase (rxn01518_c), EC 2.7.1.21
   ATP + Deoxyuridine <=> ADP + H+ + dUMP  (cytosol)

29. 5,10-Methylenetetrahydrofolate,Nadph:Dump C-Methyltransferase (rxn04464_c), EC 2.1.1.148
   5-10-Methylenetetrahydrofolate + dUMP + FADH2 <=> FAD + Tetrahydrofolate + dTMP  (cytosol)
   Genes: cju:C8J_0025

30. Thymidylate Kinase (rxn33672_c), EC 2.7.4.12, 2.7.4.13, 2.7.4.9
   dTMP + ATP + H+ <=> dTDP + ADP  (cytosol)
   Genes: cje:Cj0766c

31. Dtdp Phosphotransferase (rxn32898_c), EC 2.7.4.6
   ATP + dTDP <=> TTP + ADP  (cytosol)
   Genes: cju:C8J_0309

32. 5'-nucleotidase (dTMP) (rxn29955_c), EC 3.1.3.35, 3.1.3.5
   H2O + dTMP => Thymidine + Phosphate  (cytosol)
   Genes: cje:Cj0293 or fsa:C5Q98_00870 or hip:CGSHiEE_04680

33. 2'-Deoxycytidine diphosphate:oxidized-thioredoxin 2'-oxidoreductase (rxn30430_c), EC 1.17.4.1
   CDP + trdrd <=> dCDP + H2O + trdox  (cytosol)
   Genes: cji:CJSA_0024 or cjer:H730_01455

34. Dcdp Phosphotransferase (rxn32308_c), EC 2.7.4.6
   ATP + dCDP <=> ADP + dCTP  (cytosol)
   Genes: cju:C8J_0309